2022527.0 (lanl/friendlyNets): genome-scale metabolic model of Prevotella sp. 885
File 2022527.0.xml in the GitHub repository lanl/friendlyNets.

The model has 901 reactions, 893 metabolites and 523 genes. Metabolites by compartment: cytosol 835, extracellular space 58.
The model file names no subsystems; reactions are grouped by the subsystem or pathway that their identifiers have in BiGG, VMH, KEGG or MetaCyc, so a group may be only a fragment of its pathway.

Subsystems (reactions, genes):
- Reactions with no subsystem: 207, 166
- Transport: 67, 46
- Purine metabolism: 62, 39
- Exchange and demand reactions: 61, 0
- Pyrimidine metabolism: 57, 31
- Fatty acid biosynthesis: 36, 13
- Glycine, serine and threonine metabolism: 19, 21
- Lipopolysaccharide biosynthesis: 18, 13
- Porphyrin and chlorophyll metabolism: 16, 3
- Nicotinate and nicotinamide metabolism: 15, 14
- Folate biosynthesis: 14, 13
- Lysine biosynthesis: 14, 9
- Alanine, aspartate and glutamate metabolism: 13, 19
- Amino sugar and nucleotide sugar metabolism: 13, 12
- Phenylalanine, tyrosine and tryptophan biosynthesis: 13, 10
- Glycolysis / Gluconeogenesis: 12, 13
- Terpenoid backbone biosynthesis: 12, 6
- Cysteine and methionine metabolism: 12, 10
- Ubiquinone and other terpenoid-quinone biosynthesis: 12, 9
- Fructose and mannose metabolism: 11, 15
- Pantothenate and CoA biosynthesis: 11, 7
- Riboflavin metabolism: 10, 5
- Starch and sucrose metabolism: 9, 9
- Citrate cycle (TCA cycle): 9, 10
- One carbon pool by folate: 9, 7
- Pentose and glucuronate interconversions: 8, 7
- Thiamine metabolism: 8, 8
- Fatty Acid Degradation: 8, 1
- Pentose phosphate pathway: 8, 7
- Galactose metabolism: 8, 8
- Arginine and proline metabolism: 7, 6
- biotin biosynthesis I: 7, 6
- Peptidoglycan biosynthesis: 6, 5
- Valine, leucine and isoleucine biosynthesis: 6, 4
- Histidine metabolism: 5, 5
- Vitamin B6 metabolism: 5, 6
- Streptomycin biosynthesis: 4, 7
- superpathway of chorismate metabolism: 4, 3
- Methane metabolism: 4, 3
- Propanoate metabolism: 4, 4
- Biotin metabolism: 4, 1
- Valine, leucine and isoleucine degradation: 3, 1
- D-Glutamine and D-glutamate metabolism: 3, 3
- Glutathione metabolism: 3, 3
- Pyruvate metabolism: 3, 3
- ubiquinol-8 biosynthesis (eukaryotic): 3, 0
- glycine biosynthesis II: 3, 0
- L-methionine biosynthesis I: 3, 0
- Taurine and hypotaurine metabolism: 2, 2
- Phenylalanine metabolism: 2, 4
- Glycerophospholipid metabolism: 2, 1
- Carbon fixation in photosynthetic organisms: 2, 3
- Lipoic acid metabolism: 2, 1
- D-Alanine metabolism: 2, 2
- aerobic respiration I (cytochrome c): 2, 4
- beta-Alanine metabolism: 2, 2
- long-chain fatty acid activation: 2, 3
- Glycerolipid metabolism: 2, 1
- Lipid A-core biosynthesis (E. coli K-12): 2, 0
- L-histidine degradation II: 2, 0
- S-adenosyl-L-methionine cycle I: 1, 1
- superpathway of (Kdo)2-lipid A biosynthesis: 1, 1
- D-arabinose degradation II: 1, 1
- poly(ribitol phosphate) wall teichoic acid biosynthesis I (B. subtilis): 1, 1
- L-lysine biosynthesis I: 1, 1
- 1,3-propanediol biosynthesis (engineered): 1, 1
- rubber biosynthesis: 1, 1
- ATP biosynthesis: 1, 8
- Tyrosine metabolism: 1, 1
- Butanoate metabolism: 1, 3
- Sulfur metabolism: 1, 1
- Glyoxylate and dicarboxylate metabolism: 1, 2
- Aminobenzoate degradation: 1, 3
- 9-decynoate biosynthesis: 1, 1
- sedoheptulose bisphosphate bypass: 1, 1
- superpathway of purine nucleotides de novo biosynthesis II: 1, 1
- Sphingolipid metabolism: 1, 1
- thiamine diphosphate biosynthesis I (E. coli): 1, 2
- pyruvate fermentation to acetate and lactate I: 1, 1
- methylerythritol phosphate pathway I: 1, 1
- superpathway of fucose and rhamnose degradation: 1, 1
- glycogen degradation I: 1, 1
- Nitrogen metabolism: 1, 0
- Lysine degradation: 1, 0
- Tryptophan metabolism: 1, 0
- L-lysine degradation VII: 1, 0
- mixed acid fermentation: 1, 0
- L-cysteine degradation II: 1, 0

Biomass reaction biomass: 0.00280616 Heme + 0.00280616 Siroheme + 0.00280616 Mn2+ + 0.00280616 Zn2+ + 0.00280616 Co2+ + 0.0250106 core oligosaccharide lipid A + 0.00280616 Ca2+ + 0.0311453 Stearoylcardiolipin (B. subtilis) + 0.0472019 L-Tryptophan + 0.00280616 Calomide + 0.00280616 Tetrahydrofolate + 0.00280616 Ubiquinone-8 + 0.00280616 Fe2+ + 0.0250106 Peptidoglycan polymer (n subunits) + 0.00280616 Menaquinone 8 + 0.00280616 Riboflavin + 0.00280616 NAD + 40.1102 ATP + 0.219088 L-Glutamate + 0.0908319 UTP + 0.00280616 FMN + 0.00280616 Spermidine + 0.00280616 CoA + 0.0311453 phosphatidylethanolamine dioctadecanoyl + 0.0311453 Phosphatidylglycerol dioctadecanoyl + 0.00280616 Sulfate + 0.427934 L-Alanine + DNA replication + 0.211073 L-Threonine + 0.00280616 10-Formyltetrahydrofolate + 0.00280616 Pyridoxal phosphate + 0.00280616 BIOT + 0.00280616 ACP + 0.246697 L-Arginine + 0.00280616 S-Adenosyl-L-methionine + 0.0157642 TTP + Protein biosynthesis + 0.135407 GTP + 0.375389 L-Leucine + 0.00280616 GSH + 0.00280616 Cu2+ + 0.200831 L-Aspartate + 0.184355 L-Proline + 0.0841036 CTP + 0.00280616 2-Demethylmenaquinone 8 + 0.241799 L-Isoleucine + 0.219088 L-Glutamine + 0.00280616 NADP + 0.00280616 5-Methyltetrahydrofolate + 0.50987 Glycine + 0.154519 L-Phenylalanine + RNA transcription + 0.00280616 Putrescine + 0.0162769 dCTP + 0.200831 L-Asparagine + 0.127801 L-Methionine + 0.00280616 UDP-N-acetylglucosamine + 0.0157642 dATP + 0.00280616 Cl- + 0.352233 L-Valine + 0.0250106 Bactoprenyl diphosphate + 0.120677 L-Tyrosine + 0.0162769 dGTP + 0.00280616 fe3 + 0.0761465 L-Cysteine + 0.00280616 TPP + 0.0792636 L-Histidine + 35.5403 H2O + 0.00280616 FAD + 0.179456 L-Serine + 0.00280616 K+ + 0.285438 L-Lysine + 0.00280616 Mg => 0.00280616 apo-ACP + Biomass + 0.00280616 Dimethylbenzimidazole + 40 ADP + 40 H+ + 0.4846 PPi + 39.9972 Phosphate + 0.0250106 Peptidoglycan polymer (n-1 subunits) + 0.00280616 Cobinamide